Cholesterol metabolism in Sarcina nov ERR1022347
Subsystem of AGORA2 Sarcina nov ERR1022347, a genome-scale metabolic model of Sarcina nov ERR1022347, version 2.01. It holds 4 reactions and 5 genes.

- Dimethylallyl diphosphate + Isopentenyl diphosphate -> Geranyl diphosphate + Diphosphate in the cytosol. Dimethylallyltranstransferase (EC 2.5.1.1), encoded by unknown genes and ERR1022347.contigs.RAST.CDS.1337.
- Geranyl diphosphate + Isopentenyl diphosphate -> Farnesyl diphosphate + Diphosphate in the cytosol. Geranyltranstransferase (EC 2.5.1.10), encoded by ERR1022347.contigs.RAST.CDS.1337 and unknown genes.
- Farnesyl diphosphate + Isopentenyl diphosphate -> 2-trans,6-trans,10-trans-geranylgeranyl diphosphate(3-) + Diphosphate in the cytosol. Farnesyltranstransferase (EC 2.5.1.29), encoded by ERR1022347.contigs.RAST.CDS.1743 or ERR1022347.contigs.RAST.CDS.1624.
- Farnesyl diphosphate + Isopentenyl diphosphate -> Diphosphate + trans,trans,cis-Geranylgeranyl diphosphate in the cytosol. Farnesyltranstransferase (Trans, Trans, Cis-Geranylgeranyl Diphosphate-Generating) (EC 2.5.1.-), encoded by ERR1022347.contigs.RAST.CDS.1213 or ERR1022347.contigs.RAST.CDS.2069.

Genes: ERR1022347.contigs.RAST.CDS.1337, ERR1022347.contigs.RAST.CDS.1743, ERR1022347.contigs.RAST.CDS.1624, ERR1022347.contigs.RAST.CDS.1213, ERR1022347.contigs.RAST.CDS.2069